Thiamine metabolism in an organism or community that the file does not name
Subsystem of SRR9220198.asm1 (Gibbons-Lab/2021_microbiome_course_data), a genome-scale metabolic model of an organism or community that the file does not name. It holds 5 reactions and 4 genes.
The model file names no subsystems; reactions are grouped by the subsystem or pathway that their identifiers have in BiGG, VMH, KEGG or MetaCyc, so a group may be only a fragment of its pathway.

1. 4 amino 5 hydroxymethyl 2 methylpyrimidine synthetase (AHMMPS)
   5-amino-1-(5-phospho-D-ribosyl)imidazole + 2 H+ => 4-Amino-5-hydroxymethyl-2-methylpyrimidine + Glycolaldehyde + Phosphate  (cytosol)
   Genes: k141_2_339

2. Thiamin phosphatase (THMP), EC 3.1.3.2
   H2O + Thiamin monophosphate => Phosphate + Thiamin  (cytosol)

3. Thiamine diphosphokinase (TMDPK), EC 2.7.6.2
   ATP + Thiamin => AMP + H+ + Thiamine diphosphate  (cytosol)
   Genes: k141_21_105

4. Thiaminase (TMN), EC 3.5.99.2
   H2O + Thiamin => 4-Amino-5-hydroxymethyl-2-methylpyrimidine + 4-Methyl-5-(2-hydroxyethyl)-thiazole + H+  (cytosol)
   Genes: k141_2_547

5. Thiazole synthesis from xylulose (THZSN_1)
   L-Cysteine + 1-deoxy-D-xylulose + Oxidized ferredoxin + L-Tyrosine => 4-Hydroxy-benzyl alcohol + 4-Methyl-5-(2-hydroxyethyl)-thiazole + CO2 + Reduced ferredoxin + H2O + 2 H+ + Ammonium + Pyruvate  (cytosol)
   Genes: k141_23_374

Genes: k141_2_339, k141_23_374, k141_21_105, k141_2_547